A KEGG organism pathway
Organism: Salvelinus fontinalis (brook trout) (Eukaryotes > Animals > Fishes > other Teleostei)
The steps and any description are KEGG's general ones. This genome's genes are matched to them by orthology.

Reaction sequence 1:
1) beta-D-Glucose 6-phosphate => D-Glucono-1,5-lactone 6-phosphate. beta-D-Glucose 6-phosphate + NADP+ <=> D-Glucono-1,5-lactone 6-phosphate + NADPH + H+ (R02736, EC 1.1.1.363, 1.1.1.49). Catalysed by glucose-6-phosphate 1-dehydrogenase: 129829637, 129830356, 129861163; hexose-6-phosphate dehydrogenase: 129814947, h6pd (129851195). Alternatively: beta-D-Glucose 6-phosphate + NAD+ <=> D-Glucono-1,5-lactone 6-phosphate + NADH + H+ (R10907, EC 1.1.1.363). Catalysed by glucose-6-phosphate 1-dehydrogenase: 129829637, 129830356, 129861163.
2) D-Glucono-1,5-lactone 6-phosphate => 6-Phospho-D-gluconate. D-Glucono-1,5-lactone 6-phosphate + H2O <=> 6-Phospho-D-gluconate (R02035, EC 3.1.1.31). Catalysed by 6-phosphogluconolactonase: pgls (129822302); hexose-6-phosphate dehydrogenase: 129814947, h6pd.
3) 6-Phospho-D-gluconate => D-Ribulose 5-phosphate. 6-Phospho-D-gluconate + NADP+ <=> D-Ribulose 5-phosphate + CO2 + NADPH + H+ (R01528, EC 1.1.1.44). Catalysed by 6-phosphogluconate dehydrogenase: pgd (129830121). Alternatively: 6-Phospho-D-gluconate + NAD+ <=> D-Ribulose 5-phosphate + CO2 + NADH + H+ (R10221, EC 1.1.1.343). Catalysed by 6-phosphogluconate dehydrogenase: pgd.
4) D-Ribulose 5-phosphate <=> D-Xylulose 5-phosphate (R01529, EC 5.1.3.1). Catalysed by ribulose-phosphate 3-epimerase: rpe (129821006).
5) From the product of step 3: D-Ribulose 5-phosphate <=> D-Ribose 5-phosphate. D-Ribose 5-phosphate <=> D-Ribulose 5-phosphate (R01056, EC 5.3.1.6). Catalysed by ribose 5-phosphate isomerase A: 129811251, rpia (129843286).
6) D-Ribose 5-phosphate + D-Xylulose 5-phosphate <=> Sedoheptulose 7-phosphate + D-Glyceraldehyde 3-phosphate. Sedoheptulose 7-phosphate + D-Glyceraldehyde 3-phosphate <=> D-Ribose 5-phosphate + D-Xylulose 5-phosphate (R01641, EC 2.2.1.1). Catalysed by transketolase: 129815241, 129829401, 129830327, 129842421, 129861130, 129861399.
7) Sedoheptulose 7-phosphate + D-Glyceraldehyde 3-phosphate <=> D-Erythrose 4-phosphate + D-Fructose 6-phosphate (R08575, EC 2.2.1.2). Catalysed by transaldolase: 129834889, 129834890, 129846368, 129849397.
8) D-Erythrose 4-phosphate + D-Xylulose 5-phosphate <=> D-Fructose 6-phosphate + D-Glyceraldehyde 3-phosphate. D-Fructose 6-phosphate + D-Glyceraldehyde 3-phosphate <=> D-Erythrose 4-phosphate + D-Xylulose 5-phosphate (R01067, EC 2.2.1.1). Catalysed by transketolase: 129815241, 129829401, 129830327, 129842421, 129861130, 129861399.
9) D-Fructose 6-phosphate <=> alpha-D-Glucose 6-phosphate. alpha-D-Glucose 6-phosphate <=> D-Fructose 6-phosphate (R13199, EC 5.3.1.9). Catalysed by glucose-6-phosphate isomerase: 129834670, 129854452, gpia (129862118).
10) alpha-D-Glucose 6-phosphate <=> beta-D-Glucose 6-phosphate (R02739, EC 5.3.1.9). Catalysed by glucose-6-phosphate isomerase: 129834670, 129854452, gpia.

Reaction sequence 2:
1) alpha-D-Glucose => alpha-D-Glucose 6-phosphate. ATP + alpha-D-Glucose <=> ADP + alpha-D-Glucose 6-phosphate (R01786, EC 2.7.1.1, 2.7.1.2). Catalysed by hexokinase: 129818234, 129826536, 129828673, 129837207, 129839303, 129853478, hk1 (129860358), hkdc1 (129860365); glucokinase: 129826740, gck (129853805). Alternatively: alpha-D-Glucose + ADP <=> alpha-D-Glucose 6-phosphate + AMP (R09085, EC 2.7.1.147). Catalysed by ADP-dependent glucokinase: 129811506, 129812586, adpgk (129862831).
2) alpha-D-Glucose 6-phosphate <=> D-Fructose 6-phosphate. Reaction R13199 (129834670, 129854452, gpia), as in step 9 of reaction sequence 1.
3) D-Fructose 6-phosphate => D-Fructose 1,6-bisphosphate. ATP + D-Fructose 6-phosphate <=> ADP + D-Fructose 1,6-bisphosphate (R00756, EC 2.7.1.11). Catalysed by 6-phosphofructokinase 1: 129814169, 129815531, pfkla (129816965), pfkpa (129822859), 129823976, 129829613, 129848359, 129860501.
4) D-Fructose 1,6-bisphosphate <=> Glycerone phosphate + D-Glyceraldehyde 3-phosphate (R01068, EC 4.1.2.13). Catalysed by fructose-bisphosphate aldolase, class I: 129822203, 129827790, 129831998, 129854245, 129855704, 129857932, 129860392, aldocb (129864199), 129868209.
5) Glycerone phosphate <=> D-Glyceraldehyde 3-phosphate. D-Glyceraldehyde 3-phosphate <=> Glycerone phosphate (R01015, EC 5.3.1.1). Catalysed by triosephosphate isomerase (TIM): 129819717, tpi1a (129831270), 129837419, 129857747.
6) D-Glyceraldehyde 3-phosphate <=> 3-Phospho-D-glyceroyl phosphate. D-Glyceraldehyde 3-phosphate + Orthophosphate + NAD+ <=> 3-Phospho-D-glyceroyl phosphate + NADH + H+ (R01061, EC 1.2.1.12). Catalysed by glyceraldehyde 3-phosphate dehydrogenase (phosphorylating): 129819704, 129819705, 129831273, gapdh (129837500), 129857208.
7) 3-Phospho-D-glyceroyl phosphate <=> 3-Phospho-D-glycerate. ATP + 3-Phospho-D-glycerate <=> ADP + 3-Phospho-D-glyceroyl phosphate (R01512, EC 2.7.2.3). Catalysed by phosphoglycerate kinase: 129818347, 129868355.
8) 3-Phospho-D-glycerate <=> 2-Phospho-D-glycerate. 2-Phospho-D-glycerate <=> 3-Phospho-D-glycerate (R01518, EC 5.4.2.11). Catalysed by 2,3-bisphosphoglycerate-dependent phosphoglycerate mutase: 129818392, 129828740, 129839733, 129859754, 129863885.
9) 2-Phospho-D-glycerate <=> Phosphoenolpyruvate. 2-Phospho-D-glycerate <=> Phosphoenolpyruvate + H2O (R00658, EC 4.2.1.11). Catalysed by enolase 1/2/3: 129819715, eno1a (129829528), 129831269, eno3 (129835634), 129837123, eno1b (129844521), 129857230, 129861342, 129866026; enolase 4: eno4 (129851447).
10) Phosphoenolpyruvate => Pyruvate. ATP + Pyruvate <=> ADP + Phosphoenolpyruvate (R00200, EC 2.7.1.40). Catalysed by pyruvate kinase: 129834435, 129841913, 129852717, 129861906.

Reaction sequence 3:
1) Acetyl-CoA + Oxaloacetate <=> Citrate. Citrate + CoA <=> Acetyl-CoA + H2O + Oxaloacetate (R00351, EC 2.3.3.1). Catalysed by citrate synthase: 129815366, 129829929, 129860704.
2) Citrate => Isocitrate. Citrate <=> cis-Aconitate + H2O (R01325, EC 4.2.1.3). Catalysed by aconitate hydratase: 129827304, 129828978, 129833197, 129861507, aco1 (129865749). Then: Isocitrate <=> cis-Aconitate + H2O (R01900, EC 4.2.1.3). Catalysed by aconitate hydratase: 129827304, 129828978, 129833197, 129861507, aco1. Alternatively: Citrate <=> Isocitrate (R01324, EC 4.2.1.3). Catalysed by aconitate hydratase: 129827304, 129828978, 129833197, 129861507, aco1.
3) Isocitrate => 2-Oxoglutarate. Isocitrate + NADP+ <=> Oxalosuccinate + NADPH + H+ (R01899, EC 1.1.1.42). Catalysed by isocitrate dehydrogenase: 129816633, idh1 (129821151), idh2 (129862438), 129867038. Then: Oxalosuccinate <=> 2-Oxoglutarate + CO2 (R00268, EC 1.1.1.42). Catalysed by isocitrate dehydrogenase: 129816633, idh1, idh2, 129867038. Alternatively: Isocitrate + NADP+ <=> 2-Oxoglutarate + CO2 + NADPH + H+ (R00267, EC 1.1.1.42). Catalysed by isocitrate dehydrogenase: 129816633, idh1, idh2, 129867038. Alternatively: Isocitrate + NAD+ <=> 2-Oxoglutarate + CO2 + NADH + H+ (R00709, EC 1.1.1.41). Catalysed by isocitrate dehydrogenase (NAD+): 129829642, idh3b (129841682), idh3a (129854520), 129860531.
4) 2-Oxoglutarate + Enzyme N6-(lipoyl)lysine => [Dihydrolipoyllysine-residue succinyltransferase] S-succinyldihydrolipoyllysine. 2-Oxoglutarate + Thiamin diphosphate <=> 3-Carboxy-1-hydroxypropyl-ThPP + CO2 (R00621, EC 1.2.4.2). Catalysed by 2-oxoglutarate dehydrogenase E1 component: 129825932, ogdha (129853950), 129863674. Then: 3-Carboxy-1-hydroxypropyl-ThPP + Enzyme N6-(lipoyl)lysine <=> [Dihydrolipoyllysine-residue succinyltransferase] S-succinyldihydrolipoyllysine + Thiamin diphosphate (R03316, EC 1.2.4.2). Catalysed by 2-oxoglutarate dehydrogenase E1 component: 129825932, ogdha, 129863674. Alternatively: 2-Oxoglutarate + Enzyme N6-(lipoyl)lysine <=> [Dihydrolipoyllysine-residue succinyltransferase] S-succinyldihydrolipoyllysine + CO2 (R01700, EC 1.2.4.2). Catalysed by 2-oxoglutarate dehydrogenase E1 component: 129825932, ogdha, 129863674.
5) [Dihydrolipoyllysine-residue succinyltransferase] S-succinyldihydrolipoyllysine => Succinyl-CoA + Enzyme N6-(dihydrolipoyl)lysine. Succinyl-CoA + Enzyme N6-(dihydrolipoyl)lysine <=> CoA + [Dihydrolipoyllysine-residue succinyltransferase] S-succinyldihydrolipoyllysine (R02570, EC 2.3.1.61). Catalysed by 2-oxoglutarate dehydrogenase E2 component (dihydrolipoamide succinyltransferase): 129811660, dlst (129812882), 129825558.
6) Enzyme N6-(dihydrolipoyl)lysine => Enzyme N6-(lipoyl)lysine. Enzyme N6-(dihydrolipoyl)lysine + NAD+ <=> Enzyme N6-(lipoyl)lysine + NADH + H+ (R07618, EC 1.8.1.4). Catalysed by dihydrolipoyl dehydrogenase: dldh (129855079), 129862714.
7) Succinyl-CoA <=> Succinate. GTP + Succinate + CoA <=> GDP + Orthophosphate + Succinyl-CoA (R00432, EC 6.2.1.4). Catalysed by succinyl-CoA synthetase alpha subunit: 129841619, suclg1 (129855791); succinyl-CoA synthetase beta subunit: 129815104, 129816524, 129820910, 129851037. Alternatively: ITP + Succinate + CoA <=> IDP + Orthophosphate + Succinyl-CoA (R00727, EC 6.2.1.4). Catalysed by succinyl-CoA synthetase alpha subunit: 129841619, suclg1; succinyl-CoA synthetase beta subunit: 129815104, 129816524, 129820910, 129851037.
8) Succinate <=> Fumarate. Quinone + Succinate <=> Hydroquinone + Fumarate (R02164, EC 1.3.5.1). Catalysed by succinate dehydrogenase (ubiquinone) flavoprotein subunit: 129820237, 129850648, 129856956; succinate dehydrogenase (ubiquinone) iron-sulfur subunit: 129815578, sdhb (129849050), 129860900; succinate dehydrogenase (ubiquinone) cytochrome b560 subunit: 129813611, sdhc (129824460); succinate dehydrogenase (ubiquinone) membrane anchor subunit: sdhdb (129822104), 129832174.
9) Fumarate <=> (S)-Malate. (S)-Malate <=> Fumarate + H2O (R01082, EC 4.2.1.2). Catalysed by fumarate hydratase, class II: 129843437, 129843448.
10) (S)-Malate <=> Oxaloacetate. (S)-Malate + NAD+ <=> Oxaloacetate + NADH + H+ (R00342, EC 1.1.1.37). Catalysed by malate dehydrogenase: 129838566, 129839455, 129864903; malate dehydrogenase: 129818495, 129868375.

Reaction sequence 4:
1) Glycine + Lipoylprotein <=> [Protein]-S8-aminomethyldihydrolipoyllysine + CO2 (R03425, EC 1.4.4.2). Catalysed by glycine cleavage system P protein (glycine dehydrogenase): gldc (129826089), 129853281.
2) [Protein]-S8-aminomethyldihydrolipoyllysine + Tetrahydrofolate <=> Dihydrolipoylprotein + 5,10-Methylenetetrahydrofolate + Ammonia (R04125, EC 2.1.2.10). Catalysed by glycine cleavage system T protein (aminomethyltransferase): 129860986.
3) Dihydrolipoylprotein => Lipoylprotein. Dihydrolipoylprotein + NAD+ <=> Lipoylprotein + NADH + H+ (R03815, EC 1.8.1.4). Catalysed by dihydrolipoyl dehydrogenase: dldh, 129862714.
4) From the substrate of step 2: Glycine + Tetrahydrofolate => Ammonia + 5,10-Methylenetetrahydrofolate. Glycine + Tetrahydrofolate + NAD+ <=> 5,10-Methylenetetrahydrofolate + Ammonia + CO2 + NADH + H+ (R01221, EC 1.4.1.27). Catalysed by glycine cleavage system P protein (glycine dehydrogenase): gldc, 129853281; dihydrolipoyl dehydrogenase: dldh, 129862714; glycine cleavage system T protein (aminomethyltransferase): 129860986.

Reaction sequence 5:
1) 3-Phospho-D-glycerate => 3-Phosphonooxypyruvate. 3-Phospho-D-glycerate + NAD+ <=> 3-Phosphonooxypyruvate + NADH + H+ (R01513, EC 1.1.1.95). Catalysed by D-3-phosphoglycerate dehydrogenase / 2-oxoglutarate reductase: phgdh (129816290), 129821288.
2) 3-Phosphonooxypyruvate => O-Phospho-L-serine. O-Phospho-L-serine + 2-Oxoglutarate <=> 3-Phosphonooxypyruvate + L-Glutamate (R04173, EC 2.6.1.52). Catalysed by phosphoserine aminotransferase: psat1 (129855565).
3) O-Phospho-L-serine => L-Serine. O-Phospho-L-serine + H2O <=> L-Serine + Orthophosphate (R00582, EC 3.1.3.3). Catalysed by phosphoserine phosphatase: 129822606, 129832041.

Reaction sequence 6:
1) Propanoyl-CoA => (S)-Methylmalonyl-CoA. ATP + Propanoyl-CoA + HCO3- <=> ADP + Orthophosphate + (S)-Methylmalonyl-CoA (R01859, EC 6.4.1.3). Catalysed by propionyl-CoA carboxylase alpha subunit: pcca (129859990); propionyl-CoA carboxylase beta subunit: 129859776.
2) (S)-Methylmalonyl-CoA => (R)-Methylmalonyl-CoA. (R)-Methylmalonyl-CoA <=> (S)-Methylmalonyl-CoA (R02765, EC 5.1.99.1). Catalysed by methylmalonyl-CoA/ethylmalonyl-CoA epimerase: 129834398, mcee (129854322).
3) (R)-Methylmalonyl-CoA <=> Succinyl-CoA (R00833, EC 5.4.99.2). Catalysed by methylmalonyl-CoA mutase: mmut (129817180).

Reaction sequence 7 (genes listed for only part of it):
1) CO2 + D-Ribulose 1,5-bisphosphate => 3-Phospho-D-glycerate. Reaction R00024. No gene is listed for this step.
2) 3-Phospho-D-glycerate <=> 3-Phospho-D-glyceroyl phosphate. Reaction R01512 (129818347, 129868355), as in step 7 of reaction sequence 2.
3) 3-Phospho-D-glyceroyl phosphate <=> D-Glyceraldehyde 3-phosphate. Reaction R01061 (129819704, 129819705, 129831273, gapdh, 129857208), as in step 6 of reaction sequence 2.
4) D-Glyceraldehyde 3-phosphate <=> Glycerone phosphate. Reaction R01015 (129819717, tpi1a, 129837419, 129857747), as in step 5 of reaction sequence 2.
5) D-Glyceraldehyde 3-phosphate + Glycerone phosphate <=> D-Fructose 1,6-bisphosphate. Reaction R01068 (129822203, 129827790, 129831998, 129854245, 129855704, 129857932, 129860392, aldocb, 129868209), as in step 4 of reaction sequence 2.
6) D-Fructose 1,6-bisphosphate => D-Fructose 6-phosphate. D-Fructose 1,6-bisphosphate + H2O <=> D-Fructose 6-phosphate + Orthophosphate (R00762, EC 3.1.3.11). Catalysed by fructose-1,6-bisphosphatase I: 129811562, 129818791, fbp1a (129826799), fbp2 (129853031).
7) D-Fructose 6-phosphate + D-Glyceraldehyde 3-phosphate <=> D-Erythrose 4-phosphate + D-Xylulose 5-phosphate. Reaction R01067 (129815241, 129829401, 129830327, 129842421, 129861130, 129861399), as in step 8 of reaction sequence 1.
8) D-Erythrose 4-phosphate + Glycerone phosphate => Sedoheptulose 1,7-bisphosphate. Sedoheptulose 1,7-bisphosphate <=> Glycerone phosphate + D-Erythrose 4-phosphate (R01829, EC 4.1.2.13). Catalysed by fructose-bisphosphate aldolase, class I: 129822203, 129827790, 129831998, 129854245, 129855704, 129857932, 129860392, aldocb, 129868209.
9) From the product of step 7: D-Erythrose 4-phosphate + D-Fructose 6-phosphate <=> Sedoheptulose 7-phosphate + D-Glyceraldehyde 3-phosphate. Reaction R08575 (129834889, 129834890, 129846368, 129849397), as in step 7 of reaction sequence 1.
10) From the product of step 8: Sedoheptulose 1,7-bisphosphate => Sedoheptulose 7-phosphate. Reaction R01845. No gene is listed for this step.
11) Sedoheptulose 7-phosphate + D-Glyceraldehyde 3-phosphate <=> D-Ribose 5-phosphate + D-Xylulose 5-phosphate. Reaction R01641 (129815241, 129829401, 129830327, 129842421, 129861130, 129861399), as in step 6 of reaction sequence 1.
12) D-Ribose 5-phosphate <=> D-Ribulose 5-phosphate. Reaction R01056 (129811251, rpia), as in step 5 of reaction sequence 1.
13) From the product of step 11: D-Xylulose 5-phosphate <=> D-Ribulose 5-phosphate. Reaction R01529 (rpe), as in step 4 of reaction sequence 1.
14) D-Ribulose 5-phosphate => D-Ribulose 1,5-bisphosphate. Reaction R01523. No gene is listed for this step.

Reaction sequence 8 (genes listed for only part of it):
1) D-Ribulose 1,5-bisphosphate => 2-Phosphoglycolate + 3-Phospho-D-glycerate. Reaction R03140. No gene is listed for this step.
2) 2-Phosphoglycolate => Glycolate. 2-Phosphoglycolate + H2O <=> Glycolate + Orthophosphate (R01334, EC 3.1.3.18). Catalysed by phosphoglycolate phosphatase: pgp (129828940).
3) Glycolate + Oxygen <=> Glyoxylate + Hydrogen peroxide (R00475, EC 1.1.3.15). Catalysed by (S)-2-hydroxy-acid oxidase: hao1 (129812994), 129816871, 129821519.
4) Hydrogen peroxide => Oxygen. 2 Hydrogen peroxide <=> Oxygen + 2 H2O (R00009, EC 1.11.1.6). Catalysed by catalase: 129838928, cat (129862865).
5) From the product of step 3: Glyoxylate + L-Glutamate => 2-Oxoglutarate + Glycine. Glycine + 2-Oxoglutarate <=> Glyoxylate + L-Glutamate (R00372, EC 2.6.1.44). Catalysed by alanine-glyoxylate transaminase / (R)-3-amino-2-methylpropionate-pyruvate transaminase: agxt2 (129812391); alanine-glyoxylate transaminase / serine-glyoxylate transaminase / serine-pyruvate transaminase: agxtb (129814197), agxta (129867642).
- Alternative to step 5: Glyoxylate => Glycine. L-Alanine + Glyoxylate <=> Pyruvate + Glycine (R00369, EC 2.6.1.44). Catalysed by alanine-glyoxylate transaminase / (R)-3-amino-2-methylpropionate-pyruvate transaminase: agxt2; alanine-glyoxylate transaminase / serine-glyoxylate transaminase / serine-pyruvate transaminase: agxtb, agxta.
6) Glycine => L-Serine. 5,10-Methylenetetrahydrofolate + Glycine + H2O <=> Tetrahydrofolate + L-Serine (R00945, EC 2.1.2.1). Catalysed by glycine hydroxymethyltransferase: 129844835, shmt2 (129851496).
7) L-Serine + Glyoxylate <=> Hydroxypyruvate + Glycine (R00588, EC 2.6.1.45). Catalysed by alanine-glyoxylate transaminase / serine-glyoxylate transaminase / serine-pyruvate transaminase: agxtb, agxta.
8) Hydroxypyruvate => D-Glycerate. Reaction R01388 or R01392. No gene is listed for this step.
9) D-Glycerate => 3-Phospho-D-glycerate. Reaction R01514. No gene is listed for this step.
10) From the product of step 7: Glycine => Ammonia. Reaction R01221 (gldc, 129853281, dldh, 129862714, 129860986), as in step 4 of reaction sequence 4.

Reaction sequence 9 (genes listed for only part of it):
1) Propanoyl-CoA => Propenoyl-CoA. Electron-transferring flavoprotein + Propanoyl-CoA <=> Reduced electron-transferring flavoprotein + Propenoyl-CoA (R04432, EC 1.3.8.1). Catalysed by butyryl-CoA dehydrogenase: acads (129818098). Alternatively: Propanoyl-CoA + Oxygen <=> Propenoyl-CoA + Hydrogen peroxide (R12356, EC 1.3.3.6). Catalysed by acyl-CoA oxidase: 129837964, 129839251, acox3 (129865568).
2) Propenoyl-CoA => 3-Hydroxypropionyl-CoA. 3-Hydroxypropionyl-CoA <=> Propenoyl-CoA + H2O (R03045, EC 4.2.1.17). Catalysed by enoyl-CoA hydratase: echs1 (129836050).
3) 3-Hydroxypropionyl-CoA => 3-Hydroxypropanoate. 3-Hydroxypropanoate + CoA <=> 3-Hydroxypropionyl-CoA + H2O (R03158, EC 3.1.2.4). Catalysed by 3-hydroxyisobutyryl-CoA hydrolase: hibch (129821370).
4) 3-Hydroxypropanoate => 3-Oxopropanoate. Reaction R01608. No gene is listed for this step.
5) 3-Oxopropanoate => Acetyl-CoA. 3-Oxopropanoate + CoA + NAD+ <=> Acetyl-CoA + CO2 + NADH + H+ (R00705, EC 1.2.1.18, 1.2.1.27). Catalysed by malonate-semialdehyde dehydrogenase (acetylating) / methylmalonate-semialdehyde dehydrogenase: aldh6a1 (129811677), 129817210, 129825360. Alternatively: 3-Oxopropanoate + CoA + NADP+ <=> Acetyl-CoA + CO2 + NADPH + H+ (R00706, EC 1.2.1.18). Catalysed by malonate-semialdehyde dehydrogenase (acetylating) / methylmalonate-semialdehyde dehydrogenase: aldh6a1, 129817210, 129825360.

Reaction sequence 10 (genes listed for only part of it):
1) Phosphoenolpyruvate => Oxaloacetate. Reaction R00345. No gene is listed for this step.
2) Oxaloacetate <=> L-Aspartate. L-Aspartate + 2-Oxoglutarate <=> Oxaloacetate + L-Glutamate (R00355, EC 2.6.1.1). Catalysed by aspartate aminotransferase, cytoplasmic: got1l1 (129826313), 129828735, 129844117, 129851332, 129859794; aspartate aminotransferase, mitochondrial: 129834498, 129854215, got2a (129862493), 129867080.
3) L-Aspartate <=> Oxaloacetate. Reaction R00355 (got1l1, 129828735, 129844117, 129851332, 129859794, 129834498, 129854215, got2a, 129867080), as in step 2 of reaction sequence 10.
4) Oxaloacetate <=> (S)-Malate. Reaction R00342 (129838566, 129839455, 129864903, 129818495, 129868375), as in step 10 of reaction sequence 3.
5) (S)-Malate <=> Pyruvate. (S)-Malate + NAD+ <=> Pyruvate + CO2 + NADH + H+ (R00214, EC 1.1.1.38). Catalysed by malate dehydrogenase (oxaloacetate-decarboxylating): me2 (129853057).
6) Pyruvate <=> L-Alanine. L-Alanine + 2-Oxoglutarate <=> Pyruvate + L-Glutamate (R00258, EC 2.6.1.2). Catalysed by alanine transaminase: 129813722, 129813770, 129823112, 129824196, 129834340, 129854151, 129859141, 129869326.
7) L-Alanine <=> Pyruvate. Reaction R00258 (129813722, 129813770, 129823112, 129824196, 129834340, 129854151, 129859141, 129869326), as in step 6 of reaction sequence 10.
8) Pyruvate => Phosphoenolpyruvate. Reaction R00206. No gene is listed for this step.

Further reactions:
- Crotonoyl-CoA <=> (S)-3-Hydroxybutanoyl-CoA. (S)-3-Hydroxybutanoyl-CoA <=> Crotonoyl-CoA + H2O (R03026, EC 4.2.1.17). Catalysed by enoyl-CoA hydratase: echs1.
- Acetoacetyl-CoA <=> Acetyl-CoA. 2 Acetyl-CoA <=> CoA + Acetoacetyl-CoA (R00238, EC 2.3.1.9). Catalysed by acetyl-CoA C-acetyltransferase: acat2 (129825326), acat1 (129868263).
- (2S)-Ethylmalonyl-CoA <=> (2R)-Ethylmalonyl-CoA (R09979, EC 5.1.99.1). Catalysed by methylmalonyl-CoA/ethylmalonyl-CoA epimerase: 129834398, mcee.
- Pyruvate => Oxaloacetate. ATP + Pyruvate + HCO3- <=> ADP + Orthophosphate + Oxaloacetate (R00344, EC 6.4.1.1). Catalysed by pyruvate carboxylase: 129863965, 129868891.
- D-Glycerate => 2-Phospho-D-glycerate. D-Glycerate + ATP <=> 2-Phospho-D-glycerate + ADP (R08572, EC 2.7.1.165). Catalysed by glycerate 2-kinase: 129851173.
- Acetate => Acetyl-CoA. ATP + Acetate + CoA <=> AMP + Diphosphate + Acetyl-CoA (R00235, EC 6.2.1.1). Catalysed by acetyl-CoA synthetase: 129813336, 129823557, 129825554, 129830294, acss1 (129836230), 129860965.
- Glycerone => Glycerone phosphate. ATP + Glycerone <=> ADP + Glycerone phosphate (R01011, EC 2.7.1.29). Catalysed by triose/dihydroxyacetone kinase / FAD-AMP lyase (cyclizing): tkfc (129866018).
- (S)-Malate <=> Pyruvate + CO2. (S)-Malate + NADP+ <=> Pyruvate + CO2 + NADPH + H+ (R00216, EC 1.1.1.40). Catalysed by malate dehydrogenase (oxaloacetate-decarboxylating)(NADP+): me3 (129816115), 129820702, 129837365, 129857790.
- D-Ribose 5-phosphate <=> 5-Phospho-alpha-D-ribose 1-diphosphate. ATP + D-Ribose 5-phosphate <=> AMP + 5-Phospho-alpha-D-ribose 1-diphosphate (R01049, EC 2.7.6.1). Catalysed by ribose-phosphate pyrophosphokinase: 129827343, 129840692, 129858445, 129859657, 129868514.
- 2-Oxoglutarate <=> L-Glutamate. L-Glutamate + NADP+ + H2O <=> 2-Oxoglutarate + Ammonia + NADPH + H+ (R00248, EC 1.4.1.3). Catalysed by glutamate dehydrogenase (NAD(P)+): 129823763, 129829080, 129836247, 129852141.
- Pyruvate => Acetyl-CoA. Pyruvate + CoA + NAD+ <=> Acetyl-CoA + CO2 + NADH + H+ (R00209, EC 1.2.1.104). Catalysed by pyruvate dehydrogenase E1 component subunit alpha: 129823191, 129859059, 129863397, 129869008; pyruvate dehydrogenase E1 component subunit beta: pdhb (129815815); dihydrolipoyl dehydrogenase: dldh, 129862714; pyruvate dehydrogenase E2 component (dihydrolipoyllysine-residue acetyltransferase): 129864248, dlat (129867921).
- Butanoyl-CoA => Crotonoyl-CoA. Butanoyl-CoA + FAD <=> FADH2 + Crotonoyl-CoA (R01175, EC 1.3.3.6, 1.3.8.1). Catalysed by acyl-CoA oxidase: 129837964, 129839251, acox3; butyryl-CoA dehydrogenase: acads.
- 2-Oxoglutarate => Succinyl-CoA. 2-Oxoglutarate + CoA + NAD+ <=> Succinyl-CoA + CO2 + NADH + H+ (R08549, EC 1.2.1.105). Catalysed by 2-oxoglutarate dehydrogenase E1 component: 129825932, ogdha, 129863674; dihydrolipoyl dehydrogenase: dldh, 129862714; 2-oxoglutarate dehydrogenase E2 component (dihydrolipoamide succinyltransferase): 129811660, dlst, 129825558.
- alpha-D-Glucose 6-phosphate <=> beta-D-Fructose 6-phosphate (R02740, EC 5.3.1.9). Catalysed by glucose-6-phosphate isomerase: 129834670, 129854452, gpia.
- L-Serine => Ammonia + Pyruvate. L-Serine <=> Pyruvate + Ammonia (R00220, EC 4.3.1.17, 4.3.1.19). Catalysed by threonine dehydratase: 129836284, 129852998; L-serine/L-threonine ammonia-lyase: sdsl (129811883), 129825821, 129852781.
- Ammonia => Carbamoyl phosphate. 2 ATP + Ammonia + CO2 + H2O <=> 2 ADP + Orthophosphate + Carbamoyl phosphate (R00149, EC 6.3.4.16). Catalysed by carbamoyl-phosphate synthase (ammonia): cps1 (129821044).
- D-Gluconic acid => 6-Phospho-D-gluconate. ATP + D-Gluconic acid <=> ADP + 6-Phospho-D-gluconate (R01737, EC 2.7.1.12). Catalysed by gluconokinase: 129853093.
- Formaldehyde => Formate. S-Formylglutathione + H2O <=> Formate + Glutathione (R00527, EC 3.1.2.12). Catalysed by S-formylglutathione hydrolase: 129816521.
- Formaldehyde => Formate. S-(Hydroxymethyl)glutathione + NAD+ <=> S-Formylglutathione + NADH + H+ (R06983, EC 1.1.1.284). Catalysed by S-(hydroxymethyl)glutathione dehydrogenase / alcohol dehydrogenase: 129811797, 129858274.
- D-Glucono-1,5-lactone => D-Gluconic acid. D-Glucono-1,5-lactone + H2O <=> D-Gluconic acid (R01519, EC 3.1.1.17). Catalysed by gluconolactonase: 129842925, 129842929.

This pathway is Carbon metabolism - Salvelinus fontinalis (brook trout).
KEGG pathway sfon01200
Class: Pathway map

Modules complete in this genome:
- Serine biosynthesis, glycerate-3P => serine (M00020)
- Citrate cycle, first carbon oxidation, oxaloacetate => 2-oxoglutarate (M00010)
- Citrate cycle, second carbon oxidation, 2-oxoglutarate => oxaloacetate (M00011)
- Glycolysis, core module involving three-carbon compounds (M00002)
- Pentose phosphate pathway (Pentose phosphate cycle) (M00004)
- PRPP biosynthesis, ribose-5P => PRPP (M00005)
- Pentose phosphate pathway, oxidative phase, glucose-6P => ribulose-5P (M00006)
- Glycolysis (Embden-Meyerhof pathway), glucose => pyruvate (M00001)
- Pentose phosphate pathway, non-oxidative phase, fructose-6P => ribose-5P (M00007)
- Citrate cycle (TCA cycle, Krebs cycle) (M00009)
- Propanoyl-CoA metabolism, propanoyl-CoA => succinyl-CoA (M00741)
- Glycine cleavage system (M00621)
- Pyruvate oxidation, pyruvate => acetyl-CoA (M00307)
